blankName (QuantitativeBiology/ai-hackathon-humangem): Sulfur metabolism
Organism: Homo sapiens
10 reactions and 10 genes.

- 3-sulfinoalanine + AKG + H+ => 3-sulfinylpyruvic acid + glutamate in the cytosol. 3-sulfino-L-alanine:2-oxoglutarate aminotransferase (EC 2.6.1.1), encoded by GOT1. Rhea 70295; KEGG R02619.
- 3-sulfinylpyruvic acid + H2O => H+ + pyruvate + sulfite in the cytosol. MAR03851, no gene assigned. KEGG R04861; MetaNetX MNXR109172.
- 3-sulfinylpyruvic acid + H2O => H+ + pyruvate + sulfite in the mitochondria. MAR03866, no gene assigned. KEGG R04861.
- SAM + THF => 5-methyl-THF + SAH in the cytosol. MAR03915 (EC 2.1.1.8), encoded by HNMT.
- H2O + PAPS => adenylyl sulfate + Pi in the cytosol. 3'-phospho-5'-adenylyl sulfate 3'-phosphohydrolase (EC 3.1.3.7), encoded by BPNT2 or BPNT1. PMID 10224133. KEGG R00508; MetaNetX MNXR96322.
- 2 H+ + 4 NADPH + PAPS => activated sulphur + 3 H2O + 4 NADP+ + PAP in the cytosol. MAR04188, no gene assigned. MetaNetX MNXR105460.
- H2O + PAP => AMP + Pi in the cytosol. adenosine-3',5'-bisphosphate 3'-phosphohydrolase (EC 3.1.3.7), encoded by BPNT2 or BPNT1. PMID 10224133. Rhea 10040; KEGG R00188; MetaNetX MNXR96321.
- dimethylglycine + H+ + SAH => SAM + sarcosine in the cytosol. S-adenosyl-L-methionine:sarcosine N-methyltransferase (EC 1.5.8.4), encoded by SARDH or DMGDH. Rhea 15453; KEGG R07243; MetaNetX MNXR110928.
- H2O + H2S2O3 => 2 H+ + H2S + sulfate in the cytosol. MAR04840 (EC 1.1.1.50), no gene assigned. KEGG R00864; MetaNetX MNXR105387.
- SAM => activated methyl group + SAH in the cytosol. MAR04842 (EC 1.2.1.5), encoded by ALDH3B1 or ALDH3A1 or ALDH3B2 or ALDH1A3. MetaNetX MNXR105389.

Genes: GOT1, HNMT, BPNT2, BPNT1, SARDH, DMGDH, ALDH3B1, ALDH3A1, ALDH3B2, ALDH1A3